Staphylococcus aureus subsp. aureus Mu3 SEED model (ModelSEED/ProjectNotebooks): Lactose and Galactose Uptake and Utilization
Organism: Staphylococcus aureus subsp. aureus Mu3
4 reactions and 4 genes.

reaction | equation | compartment | EC | gene rule | PMID
Lactose 6-phosphate 6-phosphogalactohydrolase | H2O + Lactose-6-phosphate ⇌ beta-D-Glucose + 6-Phospho-D-galactose | cytosol | 3.2.1.85 | peg.2014 | -
alpha-D-Glucose 1-epimerase | D-Glucose ⇌ beta-D-Glucose | cytosol | 5.1.3.3 | peg.2145 | -
D-Galactose 6-phosphate ketol-isomerase | 6-Phospho-D-galactose ⇌ D-Tagatose 6-phosphate | cytosol | 5.3.1.26 | peg.2019 | -
D-Tagatose 1,6-bisphosphate triosephosphate lyase | D-Tagatose 1,6-biphosphate ⇌ Glycerone-phosphate + Glyceraldehyde3-phosphate | cytosol | 4.1.2.40 | peg.2017 | -